One subsystem of RM11 (cdanielmachado/yeast_36_strains), a genome-scale metabolic model of Saccharomyces cerevisiae S288C: 7 reactions and 6 genes.
The model file names no subsystems; reactions are grouped by the subsystem or pathway that their identifiers have in BiGG, VMH, KEGG or MetaCyc, so a group may be only a fragment of its pathway.

- L-Serine + 5,6,7,8-Tetrahydrofolate <-> Glycine + H2O + 5,10-Methylenetetrahydrofolate in the mitochondria. Glycine hydroxymethyltransferase  reversible  mitochondrial (EC 2.1.2.1), encoded by SHM1 [YBR263W].
- Glycine + H+ + Succinyl-CoA -> 5-Amino-4-oxopentanoate + CO2 + CoA in the mitochondria. 5 aminolevulinate synthase (EC 2.3.1.37), encoded by HEM1 [YDR232W].
- Glycine + H+ + Lipoamide <-> S aminomethyldihydrolipoamide + CO2 in the mitochondria. Glycine cleavage complex  lipoamide   mitochondrial (EC 1.4.4.2), encoded by GCV3 [YAL044C] and GCV1 [YDR019C] and GCV2 [YMR189W] and LPD1 [YFL018C].
- S aminomethyldihydrolipoamide + 5,6,7,8-Tetrahydrofolate -> Dihydrolipoamide + 5,10-Methylenetetrahydrofolate + Ammonium in the mitochondria. Glycine cleavage system  lipoamide  irreversible  mitochondrial (EC 2.1.2.10), encoded by GCV3 [YAL044C] and GCV1 [YDR019C] and GCV2 [YMR189W] and LPD1 [YFL018C].
- Glycine + H+ + Lipoylprotein <-> S Aminomethyldihydrolipoylprotein + CO2 in the mitochondria. Glycine cleavage complex  lipoylprotein   mitochondrial (EC 1.4.4.2), encoded by GCV3 [YAL044C] and GCV1 [YDR019C] and GCV2 [YMR189W] and LPD1 [YFL018C].
- S Aminomethyldihydrolipoylprotein + 5,6,7,8-Tetrahydrofolate -> Dihydrolipolprotein + 5,10-Methylenetetrahydrofolate + Ammonium in the mitochondria. Glycine cleavage complex  lipoylprotein  irreversible  mitochondrial (EC 2.1.2.10), encoded by GCV3 [YAL044C] and GCV1 [YDR019C] and GCV2 [YMR189W] and LPD1 [YFL018C].
- Dihydrolipolprotein + NAD+ <-> H+ + Lipoylprotein + NADH in the mitochondria. Glycine cleavage complex  lipoylprotein   mitochondrial (EC 1.8.1.4), encoded by GCV3 [YAL044C] and GCV1 [YDR019C] and GCV2 [YMR189W] and LPD1 [YFL018C].

Genes: HEM1, GCV3, GCV1, GCV2, LPD1, SHM1

Subsystem: Glycine, serine and threonine metabolism